# Pyrimidine metabolism - Flavobacterium psychrophilum v4-33
KEGG pathway fpk00240
Organism: Flavobacterium psychrophilum v4-33 (Prokaryotes > Bacteria > Bacteroidota > Flavobacterium)
Derived from the reference map by orthology, which does not show that the pathway is active here.
Class: Metabolism > Nucleotide metabolism

Pyrimidine ribonucleotide biosynthesis, UMP => UDP/UTP,CDP/CTP (module M00052, complete in this genome)
Step 1: UMP <=> UDP. ATP + UMP <=> ADP + UDP (R00158, EC 2.7.4.22). Catalysed by uridylate kinase: pyrH (IA06_02125).
Step 2: UDP <=> UTP. ATP + UDP <=> ADP + UTP (R00156, EC 2.7.4.6). Catalysed by nucleoside-diphosphate kinase: IA06_06710.
Step 3: UTP => CTP. ATP + UTP + Ammonia <=> ADP + Orthophosphate + CTP (R00571, EC 6.3.4.2). Catalysed by CTP synthase: IA06_09220. Alternatively: ATP + UTP + L-Glutamine + H2O <=> ADP + Orthophosphate + CTP + L-Glutamate (R00573, EC 6.3.4.2). Catalysed by CTP synthase: IA06_09220.
Step 4: CTP <=> CDP. ATP + CDP <=> ADP + CTP (R00570, EC 2.7.4.6). Catalysed by nucleoside-diphosphate kinase: IA06_06710.

Deoxyribonucleotide biosynthesis, ADP/GDP/CDP/UDP => dATP/dGTP/dCTP/dUTP (module M00053, complete in this genome)
Step 1: ADP => dADP. dADP + Thioredoxin disulfide + H2O <=> Thioredoxin + ADP (R02017, EC 1.17.4.1). Catalysed by ribonucleoside-diphosphate reductase alpha chain: IA06_02235; ribonucleoside-diphosphate reductase beta chain: IA06_02240.
Step 2: dADP => dATP. ATP + dADP <=> ADP + dATP (R01137, EC 2.7.4.6). Catalysed by nucleoside-diphosphate kinase: IA06_06710.
Step 3: New starting compound: GDP => dGDP. dGDP + Thioredoxin disulfide + H2O <=> GDP + Thioredoxin (R02019, EC 1.17.4.1). Catalysed by ribonucleoside-diphosphate reductase alpha chain: IA06_02235; ribonucleoside-diphosphate reductase beta chain: IA06_02240.
Step 4: dGDP => dGTP. ATP + dGDP <=> ADP + dGTP (R01857, EC 2.7.4.6). Catalysed by nucleoside-diphosphate kinase: IA06_06710.
Step 5: New starting compound: CDP => dCDP. dCDP + Thioredoxin disulfide + H2O <=> Thioredoxin + CDP (R02024, EC 1.17.4.1). Catalysed by ribonucleoside-diphosphate reductase alpha chain: IA06_02235; ribonucleoside-diphosphate reductase beta chain: IA06_02240.
Step 6: dCDP <=> dCTP. ATP + dCDP <=> ADP + dCTP (R02326, EC 2.7.4.6). Catalysed by nucleoside-diphosphate kinase: IA06_06710.
Step 7: New starting compound: UDP => dUDP. dUDP + Thioredoxin disulfide + H2O <=> Thioredoxin + UDP (R02018, EC 1.17.4.1). Catalysed by ribonucleoside-diphosphate reductase alpha chain: IA06_02235; ribonucleoside-diphosphate reductase beta chain: IA06_02240.
Step 8: dUDP <=> dUTP. ATP + dUDP <=> ADP + dUTP (R02331, EC 2.7.4.6). Catalysed by nucleoside-diphosphate kinase: IA06_06710.

De novo pyrimidine biosynthesis, glutamine (+ PRPP) => UMP (module M00051, partly present)
Step 1: L-Glutamine => Carbamoyl phosphate. 2 ATP + L-Glutamine + HCO3- + H2O <=> 2 ADP + Orthophosphate + L-Glutamate + Carbamoyl phosphate (R00575, EC 6.3.5.5). Catalysed by carbamoyl-phosphate synthase large subunit: IA06_09710; carbamoyl-phosphate synthase small subunit: IA06_06235.
Step 2: Carbamoyl phosphate => N-Carbamoyl-L-aspartate. Carbamoyl phosphate + L-Aspartate <=> Orthophosphate + N-Carbamoyl-L-aspartate (R01397, EC 2.1.3.2). Catalysed by aspartate carbamoyltransferase catalytic subunit: IA06_08655.
Step 3: N-Carbamoyl-L-aspartate <=> (S)-Dihydroorotate. (S)-Dihydroorotate + H2O <=> N-Carbamoyl-L-aspartate (R01993, EC 3.5.2.3). Catalysed by dihydroorotase: IA06_00755, IA06_05135.
Step 4: (S)-Dihydroorotate <=> Orotate. (S)-Dihydroorotate + Quinone <=> Orotate + Hydroquinone (R01868, EC 1.3.5.2). Catalysed by dihydroorotate dehydrogenase: IA06_08800.
Step 5: Orotate + 5-Phospho-alpha-D-ribose 1-diphosphate <=> Orotidine 5'-phosphate. Orotidine 5'-phosphate + Diphosphate <=> Orotate + 5-Phospho-alpha-D-ribose 1-diphosphate (R01870, EC 2.4.2.10). Catalysed by orotate phosphoribosyltransferase: IA06_03265.
Step 6: Orotidine 5'-phosphate => UMP. Orotidine 5'-phosphate <=> UMP + CO2 (R00965, EC 4.1.1.23). Catalysed by orotidine-5'-phosphate decarboxylase: IA06_02635.

Pyrimidine deoxyribonucleotide biosynthesis, UDP => dTTP (module M00938, partly present)
Step 1: UDP => dUDP. Reaction R02018 (IA06_02235, IA06_02240), as in step 7 of module M00053.
Step 2: dUDP <=> dUTP. Reaction R02331 (IA06_06710), as in step 8 of module M00053.
Step 3: dUTP => dUMP. dUTP + H2O <=> dUMP + Diphosphate (R02100, EC 3.6.1.23). Catalysed by dUTP diphosphatase: IA06_12115.
Step 4: dUMP => dTMP. dUMP + 5,10-Methylenetetrahydrofolate <=> Dihydrofolate + dTMP (R02101, EC 2.1.1.45). Catalysed by thymidylate synthase: IA06_01600.
Step 5: dTMP => dTDP. Reaction R02094. No gene is listed for this step.
Step 6: dTDP <=> dTTP. ATP + dTDP <=> ADP + dTTP (R02093, EC 2.7.4.6). Catalysed by nucleoside-diphosphate kinase: IA06_06710.

Further reactions
  Uracil => UMP. UMP + Diphosphate <=> Uracil + 5-Phospho-alpha-D-ribose 1-diphosphate (R00966, EC 2.4.2.9). Catalysed by uracil phosphoribosyltransferase: IA06_12220; pyrimidine operon attenuation protein / uracil phosphoribosyltransferase: IA06_06880, IA06_08660.
  UMP => Uridine. UMP + H2O <=> Uridine + Orthophosphate (R00963, EC 3.1.3.5). Catalysed by 5'-nucleotidase: IA06_08875; 5'/3'-nucleotidase: IA06_11515.
  Uridine => UMP. ATP + Uridine <=> ADP + UMP (R00964, EC 2.7.1.48). Catalysed by uridine kinase: IA06_05260.
  Uridine => UMP. UTP + Uridine <=> UDP + UMP (R00967). Catalysed by uridine kinase: IA06_05260.
  Uridine => UMP. GTP + Uridine <=> GDP + UMP (R00968, EC 2.7.1.48). Catalysed by uridine kinase: IA06_05260.
  Uridine => UMP. ITP + Uridine <=> IDP + UMP (R00970). Catalysed by uridine kinase: IA06_05260.
  Uridine <=> Uracil. Uridine + Orthophosphate <=> Uracil + alpha-D-Ribose 1-phosphate (R01876, EC 2.4.2.3). Catalysed by uridine phosphorylase: IA06_04820.
  Uridine => UMP. dGTP + Uridine <=> dGDP + UMP (R01880). Catalysed by uridine kinase: IA06_05260.
  Uridine => UMP. dTTP + Uridine <=> dTDP + UMP (R02097). Catalysed by uridine kinase: IA06_05260.
  Uridine => UMP. dCTP + Uridine <=> dCDP + UMP (R02327). Catalysed by uridine kinase: IA06_05260.
  Uridine => UMP. dUTP + Uridine <=> dUDP + UMP (R02332). Catalysed by uridine kinase: IA06_05260.
  dUMP => Deoxyuridine. dUMP + H2O <=> Deoxyuridine + Orthophosphate (R02102, EC 3.1.3.5). Catalysed by 5'-nucleotidase: IA06_08875; 5'/3'-nucleotidase: IA06_11515.
  Deoxyuridine => dUMP. ATP + Deoxyuridine <=> ADP + dUMP (R02099, EC 2.7.1.21). Catalysed by thymidine kinase: IA06_04980.
  Deoxyuridine <=> Uracil. Deoxyuridine + Orthophosphate <=> Uracil + 2-Deoxy-D-ribose 1-phosphate (R02484, EC 2.4.2.3). Catalysed by uridine phosphorylase: IA06_04820.
  dTMP => Thymidine. dTMP + H2O <=> Thymidine + Orthophosphate (R01569, EC 3.1.3.5). Catalysed by 5'-nucleotidase: IA06_08875; 5'/3'-nucleotidase: IA06_11515.
  Thymidine => dTMP. ATP + Thymidine <=> ADP + dTMP (R01567, EC 2.7.1.21). Catalysed by thymidine kinase: IA06_04980.
  dTTP => dTMP. dTTP + H2O <=> dTMP + Diphosphate (R11323, EC 3.6.1.-). Catalysed by nucleoside triphosphate pyrophosphatase: IA06_06780.
  UTP => UMP. UTP + H2O <=> UMP + Diphosphate (R00662, EC 3.6.1.-). Catalysed by nucleoside triphosphate pyrophosphatase: IA06_06780.
  CTP => CMP. CTP + H2O <=> CMP + Diphosphate (R00515, EC 3.6.1.-). Catalysed by nucleoside triphosphate pyrophosphatase: IA06_06780.
  Cytidine => CMP. ATP + Cytidine <=> ADP + CMP (R00513, EC 2.7.1.48). Catalysed by uridine kinase: IA06_05260.
  CMP => Cytidine. CMP + H2O <=> Cytidine + Orthophosphate (R00511, EC 3.1.3.5). Catalysed by 5'-nucleotidase: IA06_08875; 5'/3'-nucleotidase: IA06_11515.
  Cytidine => CMP. UTP + Cytidine <=> UDP + CMP (R00516). Catalysed by uridine kinase: IA06_05260.
  CMP <=> CDP. ATP + CMP <=> ADP + CDP (R00512, EC 2.7.4.25). Catalysed by CMP/dCMP kinase: IA06_08240.
  dCMP => dUMP. dCMP + H2O <=> dUMP + Ammonia (R01663, EC 3.5.4.12). Catalysed by dCMP deaminase: IA06_02270.
  dCMP => Deoxycytidine. dCMP + H2O <=> Deoxycytidine + Orthophosphate (R01664, EC 3.1.3.5). Catalysed by 5'-nucleotidase: IA06_08875; 5'/3'-nucleotidase: IA06_11515.
  Deoxycytidine => dCMP. ATP + Deoxycytidine <=> ADP + dCMP (R01666, EC 2.7.1.74). Catalysed by deoxyadenosine/deoxycytidine kinase: IA06_01225.
  dCMP <=> dCDP. ATP + dCMP <=> ADP + dCDP (R01665, EC 2.7.4.25). Catalysed by CMP/dCMP kinase: IA06_08240.
  2'-Deoxy-5-hydroxymethylcytidine-5'-diphosphate => 2'-Deoxy-5-hydroxymethylcytidine-5'-triphosphate. 2'-Deoxy-5-hydroxymethylcytidine-5'-diphosphate + ATP <=> 2'-Deoxy-5-hydroxymethylcytidine-5'-triphosphate + ADP (R00139, EC 2.7.4.6). Catalysed by nucleoside-diphosphate kinase: IA06_06710.
  Deoxycytidine => Deoxyuridine. Deoxycytidine + H2O <=> Deoxyuridine + Ammonia (R02485, EC 3.5.4.5). Catalysed by cytidine deaminase: IA06_06610.
  Cytidine => CMP. GTP + Cytidine <=> GDP + CMP (R00517, EC 2.7.1.48). Catalysed by uridine kinase: IA06_05260.
  Cytidine => CMP. dATP + Cytidine <=> dADP + CMP (R01548). Catalysed by uridine kinase: IA06_05260.
  Cytidine => Uridine. Cytidine + H2O <=> Uridine + Ammonia (R01878, EC 3.5.4.5). Catalysed by cytidine deaminase: IA06_06610.
  Cytidine => CMP. dGTP + Cytidine <=> dGDP + CMP (R02091). Catalysed by uridine kinase: IA06_05260.
  Cytidine => CMP. dCTP + Cytidine <=> dCDP + CMP (R02371). Catalysed by uridine kinase: IA06_05260.
  Cytidine => CMP. dUTP + Cytidine <=> dUDP + CMP (R02372). Catalysed by uridine kinase: IA06_05260.
  3'-UMP => Uridine. 3'-UMP + H2O <=> Uridine + Orthophosphate (R01877, EC 3.1.3.6). Catalysed by 5'/3'-nucleotidase: IA06_11515.
  3'-CMP => Cytidine. 3'-CMP + H2O <=> Cytidine + Orthophosphate (R02370, EC 3.1.3.6). Catalysed by 5'/3'-nucleotidase: IA06_11515.

Compounds on the reference map, across all species
UDP; DNA; RNA; CMP; CTP; L-Glutamine; UTP; Urea; beta-Alanine; UMP; Uracil; CDP; 5-Phospho-alpha-D-ribose 1-diphosphate; Carbamoyl phosphate; Thymine; Thymidine; 3-Oxopropanoate; dCMP; Orotate; Uridine; (S)-Dihydroorotate; dTDP; dTMP; dUMP; Cytosine; Malonate; 5,6-Dihydrouracil; N-Carbamoyl-L-aspartate; dCTP; dTTP; dUTP; Cytidine; Deoxyuridine; 2-Deoxy-D-ribose 1-phosphate; dCDP; Barbiturate; Deoxycytidine; 3',5'-Cyclic CMP; 3-Hydroxypropanoate; Orotidine 5'-phosphate; Pseudouridine 5'-phosphate; (R)-3-Amino-2-methylpropanoate; dUDP; 3'-UMP; Carbamate; Pseudouridine; Methylmalonate; 2',3'-Cyclic CMP; 2',3'-Cyclic UMP; 5-Methylcytosine; 3-Ureidopropionate; 5-Hydroxymethyldeoxycytidylate; 5-Methylbarbiturate; 3'-CMP; P1,P4-Bis(5'-uridyl) tetraphosphate; 2'-Deoxy-5-hydroxymethylcytidine-5'-diphosphate; 2'-Deoxy-5-hydroxymethylcytidine-5'-triphosphate; 3-Oxo-3-ureidopropanoate; (Z)-3-Ureidoacrylate peracid; (Z)-3-Peroxyaminoacrylate; Aminoacrylate; Ureidoacrylate; 3-Oxo-3-ureidoisobutyrate; (R)-5,6-Dihydrothymine; (R)-3-Ureidoisobutyrate; 3',5'-Cyclic UMP

Modules complete in this genome
  Pyrimidine ribonucleotide biosynthesis, UMP => UDP/UTP,CDP/CTP (M00052)
  Deoxyribonucleotide biosynthesis, ADP/GDP/CDP/UDP => dATP/dGTP/dCTP/dUTP (M00053)

Related pathways
  Pentose phosphate pathway; Arginine biosynthesis; Alanine, aspartate and glutamate metabolism; Valine, leucine and isoleucine degradation; beta-Alanine metabolism
